Unassigned in Salmonella enterica subsp enterica serovar Newport str JS09102
Subsystem of AGORA2 Salmonella enterica subsp enterica serovar Newport str JS09102, a genome-scale metabolic model of Salmonella enterica subsp enterica serovar Newport str JS09102, version 2.01. It holds 6 reactions and 17 genes.

1. Oxaloacetate Decarboxylase, EC 1.1.1.38, 1.1.1.40, 4.1.1.-, 4.1.1.3
   proton + Oxaloacetate → Carbon dioxide + Pyruvate  (cytosol)
   Genes: (G209_RS43855 or G209_RS33200 or G209_RS39765) or (G209_RS33210 or G209_RS33205) or (G209_RS33215 or G209_RS0125165)

2. Propanoate:CoA ligase (AMP-forming) irreversible
   ATP + proton + Propionate → Propinol adenylate + Diphosphate  (cytosol)
   Genes: WP_000083877.1 or G209_RS36240

3. Propinol Adenylate:Coa Ligase (AMP-Forming) Ec:6.2.1.17 Ec:6.2.1.1
   Propinol adenylate + Coenzyme A ⇌ AMP + proton + Propanoyl-CoA  (cytosol)
   Genes: WP_000083877.1 or G209_RS36240

4. ATP:(R)-Glycerate 3-Phosphotransferase Ec:2.7.1.31
   ATP + D-glycerate → 3-Phospho-D-glycerate + ADP + proton  (cytosol)
   Genes: (WP_000706377.1 or WP_000706485.1 or G209_RS41065 or G209_RS35365 or G209_RS42305) or (G209_RS29385 or G209_RS40790)

5. Isocitrate:NADP+ Oxidoreductase (Decarboxylating) Ec:1.1.1.42
   Isocitrate + Nicotinamide adenine dinucleotide phosphate ⇌ oxalatosuccinate(3-) + proton + Nicotinamide adenine dinucleotide phosphate - reduced  (cytosol)
   Genes: G209_RS28360

6. Oxalosuccinate:NADP+ Oxidoreductase (Decarboxylating) Ec:1.1.1.42
   oxalatosuccinate(3-) + proton → 2-Oxoglutarate + Carbon dioxide  (cytosol)
   Genes: G209_RS28360